A KEGG organism pathway
Organism: Achromobacter sp. PD1 (Prokaryotes > Bacteria > Betaproteobacteria > Achromobacter)
Projected from a reference pathway through KEGG orthologs, so not all of it need apply to this organism.
Only part of this genome's gene assignments is listed here.

[Reactions]
  L-Methionine => S-Adenosyl-L-methionine. Orthophosphate + Diphosphate + S-Adenosyl-L-methionine <=> ATP + L-Methionine + H2O (R00177, EC 2.5.1.6). Catalysed by S-adenosylmethionine synthetase: metK (ACM1PE_30215).

The pathway described above: Biosynthesis of various plant secondary metabolites - Achromobacter sp. PD1
KEGG pathway acpd00999
Class: Metabolism > Biosynthesis of other secondary metabolites
